Nitrogen cycle - Aeromonas allosaccharophila
KEGG pathway aall01310
Organism: Aeromonas allosaccharophila (Prokaryotes > Bacteria > other Gammaproteobacteria > Aeromonas)
Genes are placed on KEGG's reference pathway by orthology. The organism may not use every step.
Class: Pathway map

This map is essentially the same as map00910 Nitrogen metabolism, but an emphasis here is how chemical compounds are transformed as a biogeochemical cycle and how different microorganisms are involved in specific transformation processes represented by KEGG module M numbers. They include: nitrogen fixation of converting atmospheric nitrogen to ammonia by diazotrophs, such as Rhizobium and Klebsiella, nitrification or oxidation of ammonia to nitrite and nitrate by denitrifying bacteria, such as Nitrosospira, denitrification or reduction of nitrate ultimately to molecular nitrogen by denitrifying bacteria, such as Pseudomonas, dissimilatory nitrate reduction from nitrate to ammonia by many bacteria including Enterobacteria, and annamox or anaerobic ammonium oxidation for conversion of nitrite and ammonium ion directly to molecular nitrogen by certain Planctomycetota. In the nitrogen cycle, eukaryotes are involved only in the energy-consuming assimilatory nitrate reduction. More details of organism groups responsible for each transformation step can be viewed from Taxonomy mapping.

## Dissimilatory nitrate reduction, nitrate => ammonia (module M00530, complete in this genome)
1) Nitrate => Nitrite. Nitrite + Acceptor + H2O <=> Nitrate + Reduced acceptor (R00798, EC 1.7.99.-). Catalysed by nitrate reductase (cytochrome): napA (I6G90_09010); nitrate reductase (cytochrome), electron transfer subunit: I6G90_08995. Alternatively: 2 Ferrocytochrome + Nitrate <=> 2 Ferricytochrome + Nitrite + H2O (R03071, EC 1.9.6.1). Catalysed by nitrate reductase (cytochrome): napA.
2) Nitrite => Ammonia. Ammonia + 3 NAD+ + 2 H2O <=> Nitrite + 3 NADH + 3 H+ (R00787, EC 1.7.1.15). Catalysed by nitrite reductase (NADH) large subunit: I6G90_15280; nitrite reductase (NADH) small subunit: nirD (I6G90_15285). Alternatively: Ammonia + 2 H2O + 6 Ferricytochrome c <=> Nitrite + 6 Ferrocytochrome c + 6 H+ (R05712, EC 1.7.2.2). Catalysed by nitrite reductase (cytochrome c-552): nrfA (I6G90_03855).

## Modules complete in this genome
- Dissimilatory nitrate reduction, nitrate => ammonia (M00530)
